# Cardiolipin Biosynthesis CL(a-13:0/16:0/17:0/21:0) (SMP0234652)

Organism: Homo sapiens
Category: Metabolite Pathway / Metabolic

## Reactions among these elements
1. Dihydroxyacetone phosphate + NADH => Glycerol 3-phosphate + NAD; enzyme: Glycerol-3-phosphate dehydrogenase [NAD(+)], cytoplasmic (GPD1)
2. Anteisotridecanoyl-CoA + Glycerol 3-phosphate => Coenzyme A + LysoPA(a-13:0/0:0); enzyme: Glycerol-3-phosphate acyltransferase (GPAM)

## Proteins
Glycerol-3-phosphate dehydrogenase [NAD(+)], cytoplasmic (GPD1, P21695); 1-Acyl-sn-glycerol-3-phosphate acyltransferase epsilon (AGPAT5, Q9NUQ2); Phosphatidate cytidylyltransferase 2 (CDS2, O95674); CDP-diacylglycerol--glycerol-3-phosphate 3-phosphatidyltransferase, mitochondrial (PGS1, Q32NB8); Phosphatidylglycerophosphatase and protein-tyrosine phosphatase 1 (PTPMT1, Q8WUK0); Cardiolipin synthase (CRLS1, Q9UJA2); Glycerol-3-phosphate acyltransferase

## Genes in the diagram
GPAM

## Metabolites
Anteisotridecanoyl-CoA; Coenzyme A; Cytidine monophosphate; Cytidine triphosphate; Dihydroxyacetone phosphate; Glycerol 3-phosphate; Hydrogen Ion; LysoPA(a-13:0/0:0); NAD; NADH; PG(16:0/16:0); Phosphate; Pyrophosphate; Water

## Description
Cardiolipin (CL) is an important component of the inner mitochondrial membrane where it constitutes about 20% of the total lipid composition. It is essential for the optimal function of numerous enzymes that are involved in mitochondrial energy metabolism (Wikipedia). Cardiolipin biosynthesis occurs mainly in the mitochondria, but there also exists an alternative synthesis route for CDP-diacylglycerol that takes place in the endoplasmic reticulum. This second route may supplement this pathway. All membrane-localized enzymes are coloured dark green in the image. First, dihydroxyacetone phosphate (or glycerone phosphate) from glycolysis is used by the cytosolic enzyme glycerol-3-phosphate dehydrogenase [NAD(+)] to synthesize sn-glycerol 3-phosphate. Second, the mitochondrial outer membrane enzyme glycerol-3-phosphate acyltransferase esterifies an acyl-group to the sn-1 position of sn-glycerol 3-phosphate to form 1-acyl-sn-glycerol 3-phosphate (lysophosphatidic acid or LPA). Third, the enzyme 1-acyl-sn-glycerol-3-phosphate acyltransferase converts LPA into phosphatidic acid (PA or 1,2-diacyl-sn-glycerol 3-phosphate) by esterifying an acyl-group to the sn-2 position of the glycerol backbone. PA is then transferred to the inner mitochondrial membrane to continue cardiolipin synthesis. Fourth, magnesium-dependent phosphatidate cytidylyltransferase catalyzes the conversion of PA into CDP-diacylglycerol. Fifth, CDP-diacylglycerol--glycerol-3-phosphate 3-phosphatidyltransferase synthesizes phosphatidylglycerophosphate (PGP). Sixth, phosphatidylglycerophosphatase and protein-tyrosine phosphatase dephosphorylates PGP to form phosphatidylglycerol (PG). Last, cardiolipin synthase catalyzes the synthesis of cardiolipin by transferring a phosphatidyl group from a second CDP-diacylglycerol to PG. It requires a divalent metal cation cofactor.

## References
PMID 16678169, PMID 21173190, PMID 22409430, PMID 18238778, PMID 16460752, PMID 24549054, PMID 7772607, PMID 14702039, PMID 17974005